Fructose and mannose metabolism in Homo sapiens
Subsystem of ecModel_batch (SysBioChalmers/EnzymeConstrained_humanModels), a genome-scale metabolic model of Homo sapiens. It holds 45 reactions and 21 genes.

- ATP + mannose → pmet_HMR_4490 in the cytosol. (arm), encoded by HKDC1 or HK1 or HK2.
- 4.4587e-06 prot_Q2TB90 [extracellular] + pmet_HMR_4490 [cytosol] → ADP [cytosol] + H+ [cytosol] + mannose-6-phosphate [cytosol]. (No1), encoded by HKDC1.
- mannose-6-phosphate → pmet_HMR_4385 in the cytosol. (arm), encoded by POLR3H or PMM1 or ENSG00000140650.
- pmet_HMR_4385 [cytosol] + 6.3131e-05 prot_Q9Y535 [extracellular] → mannose-1-phosphate [cytosol]. (No1), encoded by POLR3H.
- GDP + H+ + mannose-1-phosphate → pmet_HMR_4386 in the cytosol. (arm), encoded by GMPPA or RNF123 or GMPPB.
- pmet_HMR_4386 [cytosol] + 1.418e-06 prot_Q96IJ6 [extracellular] → GDP-mannose [cytosol] + Pi [cytosol]. (No1), encoded by GMPPA.
- GDP-mannose [cytosol] + 0.00034722 prot_O60547 [extracellular] → GDP-4-dehydro-6-deoxy-D-mannose [cytosol] + H2O [cytosol]. (No1), encoded by GMDS.
- GDP-4-dehydro-6-deoxy-D-mannose [cytosol] + H+ [cytosol] + NADH [cytosol] + 0.00037037 prot_Q13630 [extracellular] → GDP-L-fucose [cytosol] + NAD+ [cytosol]. (No1), encoded by GFUS.
- GDP-L-fucose [cytosol] + PPi [cytosol] + 7.716e-05 prot_O14772 [extracellular] → GTP [cytosol] + H+ [cytosol] + L-fucose-1-phosphate [cytosol]. (No1), encoded by FPGT.
- GTP [cytosol] + H+ [cytosol] + L-fucose-1-phosphate [cytosol] + 0.00011111 prot_O14772 [extracellular] → GDP-L-fucose [cytosol] + PPi [cytosol]. (reversible) (No1), encoded by FPGT.
- ADP [cytosol] + H+ [cytosol] + L-fucose-1-phosphate [cytosol] + 0.00073099 prot_Q8N0W3 [extracellular] → 6-deoxy-L-galactose [cytosol] + ATP [cytosol]. (reversible) (No1), encoded by FCSK.
- 6-deoxy-L-galactose [cytosol] + ATP [cytosol] + 0.00073099 prot_Q8N0W3 [extracellular] → ADP [cytosol] + H+ [cytosol] + L-fucose-1-phosphate [cytosol]. (No1), encoded by FCSK.
- GDP-4-dehydro-6-deoxy-D-mannose [cytosol] + H+ [cytosol] + NADPH [cytosol] + 0.00037037 prot_Q13630 [extracellular] → GDP-L-fucose [cytosol] + NADP+ [cytosol]. (No1), encoded by GFUS.
- pmet_HMR_4386 [cytosol] + 2.4155e-07 prot_Q5XPI4 [extracellular] → GDP-mannose [cytosol] + Pi [cytosol]. (No2), encoded by RNF123.
- pmet_HMR_4386 [cytosol] + 1.418e-06 prot_Q9Y5P6 [extracellular] → GDP-mannose [cytosol] + Pi [cytosol]. (No3), encoded by GMPPB.
- GTP + H+ + mannose-1-phosphate → pmet_HMR_4387 in the cytosol. (arm), encoded by GMPPA or GMPPB.
- 1.418e-06 prot_Q96IJ6 [extracellular] + pmet_HMR_4387 [cytosol] → GDP-mannose [cytosol] + PPi [cytosol]. (No1), encoded by GMPPA.
- 1.418e-06 prot_Q9Y5P6 [extracellular] + pmet_HMR_4387 [cytosol] → GDP-mannose [cytosol] + PPi [cytosol]. (No2), encoded by GMPPB.
- pmet_HMR_4385 [cytosol] + 6.3131e-05 prot_Q92871 [extracellular] → mannose-1-phosphate [cytosol]. (No2), encoded by PMM1.
- pmet_HMR_4385 [cytosol] + 6.3131e-05 prot_O15305 [extracellular] → mannose-1-phosphate [cytosol]. (No3), encoded by ENSG00000140650.
- mannose-6-phosphate [cytosol] + 9.2593e-05 prot_P34949 [extracellular] → fructose-6-phosphate [cytosol]. (reversible) (No1), encoded by MPI.
- ATP + fructose-6-phosphate → pmet_HMR_4297 in the cytosol. (arm), encoded by PFKFB4 or PFKFB2 or PFKFB3.
- pmet_HMR_4297 [cytosol] + 0.0019841 prot_Q16877 [extracellular] → ADP [cytosol] + fructose-2,6-bisphosphate [cytosol] + H+ [cytosol]. (No1), encoded by PFKFB4.
- fructose-2,6-bisphosphate + H2O → pmet_HMR_4706 in the cytosol. (arm), encoded by TIGAR or PFKFB4 or PFKFB2 or PFKFB3.
- pmet_HMR_4706 [cytosol] + 0.0027778 prot_Q9NQ88 [extracellular] → fructose-6-phosphate [cytosol] + Pi [cytosol]. (No1), encoded by TIGAR.
- fructose-6-phosphate [cytosol] + 9.2593e-05 prot_P34949 [extracellular] → mannose-6-phosphate [cytosol]. (No1), encoded by MPI.
- 0.00062143 prot_Q16877 [extracellular] + pmet_HMR_4706 [cytosol] → fructose-6-phosphate [cytosol] + Pi [cytosol]. (No2), encoded by PFKFB4.
- 0.00062143 prot_O60825 [extracellular] + pmet_HMR_4706 [cytosol] → fructose-6-phosphate [cytosol] + Pi [cytosol]. (No3), encoded by PFKFB2.
- 0.00062143 prot_Q16875 [extracellular] + pmet_HMR_4706 [cytosol] → fructose-6-phosphate [cytosol] + Pi [cytosol]. (No4), encoded by PFKFB3.
- pmet_HMR_4297 [cytosol] + 0.0019841 prot_O60825 [extracellular] → ADP [cytosol] + fructose-2,6-bisphosphate [cytosol] + H+ [cytosol]. (No2), encoded by PFKFB2.
- pmet_HMR_4297 [cytosol] + 0.0019841 prot_Q16875 [extracellular] → ADP [cytosol] + fructose-2,6-bisphosphate [cytosol] + H+ [cytosol]. (No3), encoded by PFKFB3.
- 4.4587e-06 prot_P19367 [extracellular] + pmet_HMR_4490 [cytosol] → ADP [cytosol] + H+ [cytosol] + mannose-6-phosphate [cytosol]. (No2), encoded by HK1.
- 4.4587e-06 prot_P52789 [extracellular] + pmet_HMR_4490 [cytosol] → ADP [cytosol] + H+ [cytosol] + mannose-6-phosphate [cytosol]. (No3), encoded by HK2.
- D-glucitol [cytosol] + NAD+ [cytosol] + 0.00010288 prot_Q00796 [extracellular] → fructose [cytosol] + H+ [cytosol] + NADH [cytosol]. (No1), encoded by SORD.
- ATP + fructose → pmet_HMR_4319 in the cytosol. (arm), encoded by HKDC1 or HK1 or HK2.
- 4.4587e-06 prot_Q2TB90 [extracellular] + pmet_HMR_4319 [cytosol] → ADP [cytosol] + fructose-6-phosphate [cytosol] + H+ [cytosol]. (No1), encoded by HKDC1.
- 4.4587e-06 prot_P19367 [extracellular] + pmet_HMR_4319 [cytosol] → ADP [cytosol] + fructose-6-phosphate [cytosol] + H+ [cytosol]. (No2), encoded by HK1.
- 4.4587e-06 prot_P52789 [extracellular] + pmet_HMR_4319 [cytosol] → ADP [cytosol] + fructose-6-phosphate [cytosol] + H+ [cytosol]. (No3), encoded by HK2.
- fructose [cytosol] + H+ [cytosol] + NADH [cytosol] + 1.4111e-05 prot_Q00796 [extracellular] → D-glucitol [cytosol] + NAD+ [cytosol]. (reversible) (No1), encoded by SORD.
- D-glucitol + NADP+ → pmet_HMR_4316 in the cytosol. (arm), encoded by AKR1B1 or AKR1B10.
- 1.9425e-06 prot_P15121 [extracellular] + pmet_HMR_4316 [cytosol] → glucose [cytosol] + H+ [cytosol] + NADPH [cytosol]. (No1), encoded by AKR1B1.
- glucose + H+ + NADPH → pmet_HMR_4316_REV in the cytosol. (reversible) (arm), encoded by AKR1B1 or AKR1B10.
- 1.9425e-06 prot_P15121 [extracellular] + pmet_HMR_4316_REV [cytosol] → D-glucitol [cytosol] + NADP+ [cytosol]. (reversible) (No1), encoded by AKR1B1.
- 1.5518e-06 prot_O60218 [extracellular] + pmet_HMR_4316_REV [cytosol] → D-glucitol [cytosol] + NADP+ [cytosol]. (reversible) (No2), encoded by AKR1B10.
- 1.1067e-06 prot_O60218 [extracellular] + pmet_HMR_4316 [cytosol] → glucose [cytosol] + H+ [cytosol] + NADPH [cytosol]. (No2), encoded by AKR1B10.